Alternate Carbon Metabolism in Actinomyces cardiffensis F0333
Subsystem of EMBL GEMs Actinomyces cardiffensis F0333, a genome-scale metabolic model of Actinomyces cardiffensis F0333. It holds 58 reactions and 37 genes.
The model file names no subsystems; reactions are grouped by the subsystem or pathway that their identifiers have in BiGG, VMH, KEGG or MetaCyc, so a group may be only a fragment of its pathway.

- (S)-Propane-1,2-diol [extracellular space] <-> (S)-Propane-1,2-diol [cytosol]. S-Propane-1,2-diol facilitated transport, no gene assigned.
- N-Acetyl-D-mannosamine + ATP -> N-Acetyl-D-mannosamine 6-phosphate + ADP + H+ in the cytosol. N-acetyl-D-mannosamine kinase (EC 2.7.1.60), no gene assigned.
- N-Acetyl-D-mannosamine 6-phosphate <-> N-Acetyl-D-glucosamine 6-phosphate in the cytosol. N-acetylmannosamine 6-phosphate epimerase (EC 5.1.3.9), encoded by FFA61_RS07150 [WP_005963480_1].
- N-Acetyl-D-glucosamine 6-phosphate + H2O -> Acetate + D-Glucosamine 6-phosphate in the cytosol. N-acetylglucosamine-6-phosphate deacetylase (EC 3.5.1.25), encoded by WP_005964310.1 or WP_040313530.1.
- D-Glucosamine 6-phosphate + H2O -> D-Fructose 6-phosphate + Ammonium in the cytosol. Glucosamine-6-phosphate deaminase (EC 3.5.99.6), encoded by WP_005962191.1 or nagB [WP_040314075_1].
- D-Fructose 6-phosphate + H2O -> D-Fructose + Phosphate in the cytosol. D-fructose 6-phosphate phosphatase, encoded by WP_005962895.1.
- ATP + D-Fructose -> ADP + D-Fructose 6-phosphate + H+ in the cytosol. Hexokinase (D-fructose:ATP) (EC 2.7.1.4), encoded by FFA61_RS02115 [WP_005962099_1].
- D-Mannose 6-phosphate <-> D-Fructose 6-phosphate in the cytosol. Mannose-6-phosphate isomerase (EC 5.3.1.8), no gene assigned.
- Nicotinamide adenine dinucleotide + D-Sorbitol 6-phosphate <-> D-Fructose 6-phosphate + H+ + Nicotinamide adenine dinucleotide - reduced in the cytosol. Sorbitol-6-phosphate dehydrogenase (EC 1.1.1.140), encoded by FFA61_RS07010 [WP_040313630_1].
- D Arabinose <-> D-Ribulose in the cytosol. L-fucose isomerase (EC 5.3.1.3), encoded by FFA61_RS07055 [WP_005963518_1].
- L-Arabinose <-> L-Ribulose in the cytosol. L-arabinose isomerase (EC 5.3.1.4), no gene assigned.
- ATP + L-Ribulose -> ADP + H+ + L-Ribulose 5-phosphate in the cytosol. L-ribulokinase (L-ribulose) (EC 2.7.1.16), encoded by FFA61_RS00005 [WP_005962603_1].
- L-Ribulose 5-phosphate <-> D-Xylulose 5-phosphate in the cytosol. L-ribulose-phosphate 4-epimerase (EC 5.1.3.4), no gene assigned.
- L-Arginine + H2O -> L-Citrulline + Ammonium in the cytosol. Arginine deiminase (EC 3.5.3.6), encoded by FFA61_RS01995 [WP_005962125_1].
- H2O + Cyclic diguanosine monophosphate -> H+ + 5-Phosphoguanylyl(3->5)guanosine in the cytosol. 3,5-cyclic-nucleotide phosphodiesterase, encoded by FFA61_RS00360 [WP_005962494_1] or FFA61_RS08655 [WP_005962879_1].
- Cytidine + H2O -> Cytosine + D-Ribose in the cytosol. Cytidine hydrolase (EC 3.2.2.8), encoded by WP_005964671.1.
- ATP + D-Ribose -> ADP + H+ + Alpha-D-Ribose 5-phosphate in the cytosol. Ribokinase (EC 2.7.1.15), encoded by FFA61_RS08335 [WP_005963059_1].
- H2O + Alpha-D-Ribose 5-phosphate -> Phosphate + D-Ribose in the cytosol. Ribose 5-phosphate phosphatase, encoded by WP_005962895.1.
- ATP + Deoxyribose -> 2-Deoxy-D-ribose 5-phosphate + ADP + H+ in the cytosol. Deoxyribokinase (EC 2.7.1.15), encoded by FFA61_RS08335 [WP_005963059_1] or rbsK [WP_040313883_1].
- 2-Deoxy-D-ribose 5-phosphate -> Acetaldehyde + Glyceraldehyde 3-phosphate in the cytosol. Deoxyribose-phosphate aldolase (EC 4.1.2.4), encoded by deoC [WP_005962155_1].
- D-Tagatose 1,6-biphosphate <-> Dihydroxyacetone phosphate + Glyceraldehyde 3-phosphate in the cytosol. Tagatose-bisphosphate aldolase (EC 4.1.2.40), no gene assigned.
- L-Fuculose 1-phosphate <-> Dihydroxyacetone phosphate + L-Lactaldehyde in the cytosol. L-fuculose 1-phosphate aldolase (EC 4.1.2.17), no gene assigned.
- H2O + L-Lactaldehyde + Nicotinamide adenine dinucleotide -> 2 H+ + L-Lactate + Nicotinamide adenine dinucleotide - reduced in the cytosol. Lactaldehyde dehydrogenase (EC 1.2.1.22), no gene assigned.
- L-Fucose <-> L-fuculose in the cytosol. L-fucose isomerase (EC 5.3.1.3), encoded by FFA61_RS07055 [WP_005963518_1].
- ATP + L-fuculose -> ADP + L-Fuculose 1-phosphate + H+ in the cytosol. L-fuculokinase (EC 2.7.1.51), no gene assigned.
- H2O + Sucrose 6-phosphate -> D-Fructose + D-Glucose 6-phosphate in the cytosol. Beta-fructofuranosidase (EC 3.2.1.26), encoded by FFA61_RS08050 [WP_005963165_1].
- D-Glucose 1-phosphate <-> D-Glucose 6-phosphate in the cytosol. Phosphoglucomutase (EC 5.4.2.5), encoded by pgm [WP_005962512_1].
- Galactitol 1-phosphate + Nicotinamide adenine dinucleotide <-> H+ + Nicotinamide adenine dinucleotide - reduced + D-Tagatose 6-phosphate in the cytosol. Galactitol-1-phosphate dehydrogenase (EC 1.1.1.251, 1.1.1.), no gene assigned.
- ATP + D-Tagatose 6-phosphate -> ADP + H+ + D-Tagatose 1,6-biphosphate in the cytosol. Phosphofructokinase (EC 2.7.1.56), encoded by FFA61_RS08455 [WP_005962989_1] or FFA61_RS01965 [WP_040313518_1].
- Myo-Inositol + Nicotinamide adenine dinucleotide phosphate <-> H+ + Nicotinamide adenine dinucleotide phosphate - reduced + 2-Inosose in the cytosol. Ketoinositol reductase, no gene assigned.
- 2-Methylcitrate -> Cis-2-Methylaconitate + H2O in the cytosol. 2-methylcitrate dehydratase (EC 4.2.1.79), no gene assigned.
- Cis-2-Methylaconitate + H2O <-> Methylisocitrate in the cytosol. 2-methylisocitrate dehydratase (EC 4.2.1.99), encoded by acnA [WP_005961499_1].
- 2-Oxobutanoate + Coenzyme A -> Formate + Propanoyl-CoA in the cytosol. 2-Oxobutanoate formate lyase (EC 2.3.1.54), encoded by pflB [WP_040314166_1] or (WP_005964374.1 and pflB [WP_040314166_1]).
- 2-Oxobutanoate + Coenzyme A + Ferredoxin (oxidized form 4:2) <-> CO2 + H+ + Propanoyl-CoA + Ferredoxin (reduced form 4:2) in the cytosol. Pyruvate synthase, no gene assigned.
- Phosphate + Propanoyl-CoA -> Coenzyme A + Propanoyl phosphate in the cytosol. Phosphate acetyltransferase (EC 2.3.1.8), encoded by pta [WP_005962143_1].
- ADP + Propanoyl phosphate <-> ATP + Propionate (n-C3:0) in the cytosol. Propionate kinase (EC 2.7.2.15), encoded by FFA61_RS01925 [WP_005962144_1].
- 2-Phosphoglycolate + H2O -> Glycolate + Phosphate in the cytosol. Phosphoglycolate phosphatase (EC 3.1.3.18), encoded by FFA61_RS03985 [WP_005963607_1].
- D-Mannose 1-phosphate <-> D-Mannose 6-phosphate in the cytosol. Phosphomannomutase (EC 5.4.2.8), encoded by glmM [WP_005962208_1] or FFA61_RS01890 [WP_040313731_1].
- H2O + D-Mannose 6-phosphate -> D-Mannose + Phosphate in the cytosol. Mannose 6-phosphate phosphatase, encoded by WP_005962895.1 or WP_083879496.1.
- ATP + D-Mannose -> ADP + H+ + D-Mannose 6-phosphate in the cytosol. Hexokinase (D-mannose:ATP) (EC 2.7.1.7), no gene assigned.
- H2O + Sucrose -> D-Fructose + D-Glucose in the cytosol. Sucrose hydrolyzing enzyme (EC 3.2.1.48), encoded by FFA61_RS08050 [WP_005963165_1].
- H2O + Alpha,alpha'-Trehalose 6-phosphate -> D-Glucose 6-phosphate + D-Glucose in the cytosol. Trehalose-6-phosphate hydrolase (EC 3.2.1.93), encoded by FFA61_RS05415 [WP_005964290_1].
- H2O + Alpha,alpha'-Trehalose 6-phosphate -> Phosphate + Trehalose in the cytosol. Trehalose-phosphatase (EC 3.1.3.12), no gene assigned.
- Trehalose <-> Maltose in the cytosol. Maltose trehalose isomerase (EC 5.4.99.16), encoded by WP_005964297.1.
- Maltose + Maltotriose -> D-Glucose + Maltotetraose in the cytosol. Amylomaltase (maltotriose) (EC 2.4.1.25), encoded by malQ [WP_005964189_1].
- Maltose + Maltotetraose -> D-Glucose + Maltopentaose in the cytosol. Amylomaltase (maltotetraose) (EC 2.4.1.25), encoded by malQ [WP_005964189_1].
- Maltose + Maltopentaose -> D-Glucose + Maltohexaose in the cytosol. Amylomaltase (maltopentaose) (EC 2.4.1.25), encoded by malQ [WP_005964189_1].
- Maltose + Maltohexaose -> D-Glucose + Maltoheptaose in the cytosol. Amylomaltase (maltohexaose) (EC 2.4.1.25), encoded by malQ [WP_005964189_1].
- Maltoheptaose + Phosphate <-> D-Glucose 1-phosphate + Maltohexaose in the cytosol. Maltodextrin phosphorylase (maltoheptaose) (EC 2.4.1.1), encoded by FFA61_RS06515 [WP_005964891_1].
- Maltopentaose + Phosphate <-> D-Glucose 1-phosphate + Maltotetraose in the cytosol. Maltodextrin phosphorylase (maltopentaose) (EC 2.4.1.1), encoded by FFA61_RS06515 [WP_005964891_1].
- Maltohexaose + Phosphate <-> D-Glucose 1-phosphate + Maltopentaose in the cytosol. Maltodextrin phosphorylase (maltohexaose) (EC 2.4.1.1), encoded by FFA61_RS06515 [WP_005964891_1].
- Maltopentaose -> Maltotriosyltrehalose in the cytosol. Maltooligosyltrehalose synthase (maltopentaose), no gene assigned.
- H2O + Maltotriosyltrehalose -> Maltotriose + Trehalose in the cytosol. Maltooligosyltrehalose trehalohydrolase (maltotriosyltrehalose), no gene assigned.
- 2-Hydroxy-3-oxopropanoate + H+ + Nicotinamide adenine dinucleotide - reduced <-> (R)-Glycerate + Nicotinamide adenine dinucleotide in the cytosol. Tartronate semialdehyde reductase (EC 1.1.1.60), no gene assigned.
- UDPglucose <-> UDPgalactose in the cytosol. UDPglucose 4-epimerase (EC 5.1.3.2), encoded by FFA61_RS02345 [WP_005962012_1] or galE [WP_005963485_1].
- H2O + Uridine -> D-Ribose + Uracil in the cytosol. Uridine hydrolase (EC 3.2.2.3), encoded by WP_005964671.1.
- Glycerol 3-phosphate + H2O -> Glycerol + Phosphate in the cytosol. Glycerol-3-phosphatase (EC 3.1.3.21), encoded by WP_005962895.1.
- ATP + Glycerol -> ADP + Glycerol 3-phosphate + H+ in the cytosol. Glycerol kinase (EC 2.7.1.30), encoded by glpK [WP_005962316_1].